Porphyrin and chlorophyll metabolism in an organism or community that the file does not name
Subsystem of minNW_allOutput (diCenzo-GC/Tn-Core), a genome-scale metabolic model of an organism or community that the file does not name. It holds 22 reactions and 26 genes.
The model file names no subsystems; reactions are grouped by the subsystem or pathway that their identifiers have in BiGG, VMH, KEGG or MetaCyc, so a group may be only a fragment of its pathway.

reaction | equation | compartment | EC | gene rule | PMID
precorrin-6Y:NADP+ oxidoreductase | NADP + Precorrin 6B ⇌ H+ + NADPH + Precorrin 6A | cytosol | 1.3.1.54 | smc03189 | -
Precorrin 5 <=> Precorrin 6X | H2O + S-Adenosyl-L-methionine + Precorrin 5 ⇌ 2 H+ + Acetate + Precorrin 6A + S-Adenosyl-homocysteine | cytosol | 2.1.1.152 | smc03194 | -
S-Adenosyl-L-methionine:precorrin-4 C20-methyltransferase | H+ + Precorrin 2 + S-Adenosyl-L-methionine ⇌ Precorrin 3A + S-Adenosyl-homocysteine | cytosol | 2.1.1.130 | smc03191 | -
S-Adenosyl-L-methionine:1-precorrin-6Y C5,15-methyltransferase | Precorrin 6B + 2 S-Adenosyl-L-methionine ⇌ 2 H+ + CO2 + 2 S-Adenosyl-homocysteine + Precorrin 8 | cytosol | 2.1.1.132 | smc03188 or smc03188 | -
S-adenosyl-L-methionine:precorrin-4 C11 methyltransferase | S-Adenosyl-L-methionine + Precorrin 4 ⇌ H+ + S-Adenosyl-homocysteine + Precorrin 5 | cytosol | 2.1.1.133 | smc03187 | -
S-Adenosyl-L-methionine:uroporphyrin-III C-methyltransferase | 2 S-Adenosyl-L-methionine + UroporphyrinogenIII ⇌ 2 H+ + 2 S-Adenosyl-homocysteine + Precorrin 2 | cytosol | 2.1.1.107 | smc01053 or smb20987 or smc04284 | -
S-Adenosyl-L-methionine:precorrin-3B C17-methyltransferase | Precorrin 3B + S-Adenosyl-L-methionine ⇌ 2 H+ + S-Adenosyl-homocysteine + Precorrin 4 | cytosol | 2.1.1.131 | smc04285 or smc03190 | -
Precorrin 8X 11,12-methylmutase | H+ + Precorrin 8 ⇌ Hydrogenobyrinate | cytosol | 5.4.1.2, 5.4.99.61 | smc03192 | -
Nicotinate-nucleotide:dimethylbenzimidazole | Dimethylbenzimidazole + Nicotinate ribonucleotide ⇌ H+ + Niacin + alpha-Ribazole 5'-phosphate | cytosol | 2.4.2.21 | smc04214 | -
alpha-ribazole 5-phosphate phosphatase | H2O + alpha-Ribazole 5'-phosphate → H+ + Phosphate + alpha-Ribazole | cytosol | 3.1.3.73 | unknown gene | -
Adenosylcobalamin 5'-phosphate synthase | Adenosylcobinamide-GDP + alpha-Ribazole ⇌ GMP + Calomide | cytosol | 2.7.8.26 | smc04215 | -
5-Aminolevulinate hydro-lyase(adding 5-aminolevulinate and | 2 5-Aminolevulinate → H+ + 2 H2O + Porphobilinogen | cytosol | 4.2.1.24 | smc01766 | -
Porphobilinogen ammonia-lyase (polymerizing) | H2O + 4 Porphobilinogen → 4 NH3 + Hydroxymethylbilane | cytosol | 2.5.1.61, 4.3.1.8 | smc03231 | -
Hydroxymethylbilane hydro-lyase(cyclizing) | Hydroxymethylbilane ⇌ H2O + UroporphyrinogenIII | cytosol | 4.2.1.75 | smc03232 | -
cobaltochelatase | ATP + H2O + Hydrogenobyrinate diamide + Co2+ ⇌ 2 H+ + ADP + Phosphate + Cob(II)yrinate diamide | cytosol | 6.6.1.2 | smc00701 or smc00700 | -
cob(II)yrinic acid-a,c-diamide:FMN oxidoreductase | 2 Cob(II)yrinate diamide + FMNH2 ⇌ 2 H+ + FMN + 2 Cob(I)yrinate diamide | cytosol | 1.16.8.1 | smc00166 | -
ATP:cob(I)yrinic acid-a,c-diamide Cobeta-adenosyltransferase | ATP + Cob(I)yrinate diamide ⇌ Triphosphate + Adenosyl cobyrinate diamide | cytosol | 2.5.1.17 | smc04302 or smc00731 | -
adenosylcobyric acid synthase (glutamine-hydrolysing) | 4 ATP + 4 H2O + 4 L-Glutamine + Adenosyl cobyrinate diamide ⇌ 4 H+ + 4 ADP + 4 Phosphate + Adenosylcobyric acid + 4 L-Glutamate | cytosol | 6.3.5.10 | smc04309 | -
adenosylcobyric acid:(R)-1-aminopropan-2-yl phosphate ligase | ATP + Adenosylcobyric acid + (R)-1-Aminopropan-2-yl phosphate ⇌ 2 H+ + ADP + Phosphate + Adenosyl cobinamide phosphate | cytosol | 6.3.1.10 | smc04279 | -
Adenosyl cobinamide phosphate guanyltransferase | H+ + GTP + Adenosyl cobinamide phosphate ⇌ PPi + Adenosylcobinamide-GDP | cytosol | 2.7.7.62 | smc04305 | -
L-threonine-O-3-phosphate carboxy-lyase | H+ + L-Threonine phosphate → CO2 + (R)-1-Aminopropan-2-yl phosphate | cytosol | 4.1.1.81 | smc04281 | -
L-Glutamyl-tRNA(Glu) synthetase | H+ + ATP + L-Glutamine + tRNA-Glu → PPi + AMP + L-Glutamyl-tRNA-Glu | cytosol | 6.1.1.17, 6.1.1.24 | smc03172 | -